Organism: Homo sapiens
Category: Metabolite Pathway / Metabolic

Description
A triglyceride (TG, triacylglycerol, TAG, or triacylglyceride) is an ester derived from glycerol and three fatty acids. Triglycerides are the main constituents of body fat in humans and other animals, as well as vegetable fat. They are also present in the blood to enable the bidirectional transference of adipose fat and blood glucose from the liver, and are a major component of human skin oils. (Wikipedia) De novo biosynthesis of triglycerides is also known as the phosphatidic acid pathway, and it is mainly associated with the liver and adipose tissue. All membrane-localized enzymes are coloured dark green in the image. First, dihydroxyacetone phosphate (or glycerone phosphate) from glycolysis is used by the cytosolic enzyme glycerol-3-phosphate dehydrogenase [NAD(+)] to synthesize sn-glycerol 3-phosphate. Second, the mitochondrial outer membrane enzyme glycerol-3-phosphate acyltransferase esterifies an acyl-group to the sn-1 position of sn-glycerol 3-phosphate to form 1-acyl-sn-glycerol 3-phosphate (lysophosphatidic acid or LPA). The next three steps are localized to the endoplasmic reticulum membrane. The enzyme 1-acyl-sn-glycerol-3-phosphate acyltransferase converts LPA into phosphatidic acid (1,2-diacyl-sn-glycerol 3-phosphate) by esterifying an acyl-group to the sn-2 position of the glycerol backbone. Next, magnesium-dependent phosphatidate phosphatase catalyzes the conversion of phosphatidic acid into diacylglycerol. Last, the enzyme diacylglycerol O-acyltransferase synthesizes triacylglycerol from diacylglycerol and a fatty acyl-CoA.

Proteins
Glycerol-3-phosphate acyltransferase 1, mitochondrial (GPAM, Q9HCL2); Glycerol-3-phosphate dehydrogenase [NAD(+)], cytoplasmic (GPD1, P21695); 1-acyl-sn-glycerol-3-phosphate acyltransferase alpha (AGPAT1, Q99943); Diacylglycerol O-acyltransferase 1 (DGAT1, O75907); Phosphatidate phosphatase LPIN1 (LPIN1, Q14693)

Metabolites
Coenzyme A; DG(20:0/18:3(6Z,9Z,12Z)/0:0); Dihydroxyacetone phosphate; Eicosanoyl-CoA; Glycerol 3-phosphate; Hydrogen Ion; LPA(20:0/0:0); NAD; NADH; PA(20:0/18:3(6Z,9Z,12Z)); Phosphate; TG(20:0/18:3(6Z,9Z,12Z)/18:3(6Z,9Z,12Z)); Water; gamma-Linolenoyl-CoA

Reactions
1. NADH + Dihydroxyacetone phosphate + Hydrogen Ion => NAD + Glycerol 3-phosphate; catalyst: Glycerol-3-phosphate dehydrogenase [NAD(+)], cytoplasmic (GPD1)
2. Eicosanoyl-CoA + Glycerol 3-phosphate => Coenzyme A + LPA(20:0/0:0); catalyst: Glycerol-3-phosphate acyltransferase 1, mitochondrial (GPAM)
3. LPA(20:0/0:0) + gamma-Linolenoyl-CoA => Coenzyme A + PA(20:0/18:3(6Z,9Z,12Z)); catalyst: 1-acyl-sn-glycerol-3-phosphate acyltransferase alpha (AGPAT1)
4. Water + PA(20:0/18:3(6Z,9Z,12Z)) => Phosphate + DG(20:0/18:3(6Z,9Z,12Z)/0:0); catalyst: Phosphatidate phosphatase LPIN1 (LPIN1)
5. gamma-Linolenoyl-CoA + DG(20:0/18:3(6Z,9Z,12Z)/0:0) => Coenzyme A + TG(20:0/18:3(6Z,9Z,12Z)/18:3(6Z,9Z,12Z)); catalyst: Diacylglycerol O-acyltransferase 1 (DGAT1)

Linked pathways
Glycolysis via Dihydroxyacetone phosphate

References
PMID 18238778, PMID 21873652, PMID 16214399, PMID 8944226, PMID 24549054, PMID 7772607, PMID 14702039, PMID 17974005

Pathway: De Novo Triacylglycerol Biosynthesis TG(20:0/18:3(6Z,9Z,12Z)/18:3(6Z,9Z,12Z)) (SMP0019238, PW020113)